One subsystem of AGORA2 Escherichia coli DEC7B, a genome-scale metabolic model of Escherichia coli DEC7B, version 2.01: 34 reactions and 67 genes.

reaction | equation | compartment | EC | gene rule | PMID
L-Citramalyl-CoA hydro-lyase | (3S)-citramalyl-CoA(5-) ⇌ H2O + itaconyl-CoA(5-) | cytosol | - | ECDEC7B_RS05525 | -
aldehyde dehydrogenase (aminoacetaldehyde, nad[c]) | Aminoacetaldehyde + H2O + NAD+ ⇌ Glycine + 2 H+ + NADH | cytosol | 1.2.1.3 | WP_001075720.1 or WP_000183980.1 or WP_001065572.1 | -
acetoin dehydrogenase | (R)-Acetoin + NAD+ → Diacetyl + H+ + NADH | cytosol | 1.1.1.5 | ECDEC7B_RS00470 | -
(R)-Acetoin racemase | (R)-Acetoin ⇌ (S)-Acetoin | cytosol | - | WP_001062776.1 or ECDEC7B_RS07020 or ECDEC7B_RS13725 or WP_000816280.1 | -
2-Oxogluterate synthase | CO2 + NADH + Succinyl-CoA → 2-Oxoglutarate + CoA + NAD+ | cytosol | 1.2.4.2, 1.8.1.4, 2.3.1.61 | ECDEC7B_RS20030 or ECDEC7B_RS20025 | -
alcohol dehydrogenase (glycerol) | D-Glyceraldehyde + H+ + NADH ⇌ Glycerol + NAD+ | cytosol | 1.1.1.1 | WP_000741518.1 or WP_001058802.1 or ECDEC7B_RS06015 or ECDEC7B_RS21795 or ECDEC7B_RS17370 or ECDEC7B_RS16380 or ECDEC7B_RS02600 | -
Lactaldehyde Dehydrogenase | H2O + (S)-lactaldehyde + NAD+ → 2 H+ + L-lactate + NADH | cytosol | 1.2.1.22 | ECDEC7B_RS06020 or ECDEC7B_RS16685 | -
S lactate acetaldehyde lyase formate forming | L-lactate → Acetaldehyde + Formate | cytosol | - | ECDEC7B_RS02110 | -
acetaldehyde dehydrogenase (acetylating) | Acetaldehyde + CoA + NAD+ ⇌ Acetyl-CoA + H+ + NADH | cytosol | 1.2.1.10 | WP_000044303.1 or ECDEC7B_RS17370 or ECDEC7B_RS11480 | -
Acetyl-CoA:carbon-dioxide ligase (ADP-forming) | Acetyl-CoA + Carboxybiotin-carboxyl-carrier protein → Holocarboxylase (biotin covalent bound to Lys residue of apoC) + Malonyl-CoA | cytosol | 6.4.1.2 | ECDEC7B_RS12040 and ECDEC7B_RS22740 | -
Pyruvate-flavodoxin oxidoreductase (EC 1.2.7.-) | Acetyl-CoA + CO2 + Reduced ferredoxin ⇌ CoA + Oxidized ferredoxin + H+ + Pyruvate | cytosol | 1.2.7.1 | ECDEC7B_RS16840 | -
2-aceto-2-hydroxybutanoate synthase | 2-Oxobutanoate + H+ + Pyruvate → (S)-2-Aceto-2-hydroxybutanoate + CO2 | cytosol | 2.2.1.6 | WP_032177258.1 | -
4-hydroxy-2-oxohexanoate pyruvate-lyase (propanal-forming) | Propanal + Pyruvate ⇌ 4-Hydroxy-2-oxohexanoate | cytosol | - | ECDEC7B_RS21675 or WP_001013499.1 | -
D-Lactate Dehydrogenase | D-lactate + NAD+ ⇌ H+ + NADH + Pyruvate | cytosol | 1.1.1.28 | (WP_000097369.1 or ECDEC7B_RS12925 or ECDEC7B_RS16825) or (WP_000097369.1 or ECDEC7B_RS16825 or ECDEC7B_RS12925) | -
pyruvate formate lyase | CoA + Pyruvate → Acetyl-CoA + Formate | cytosol | 2.3.1.54 | (ECDEC7B_RS08370 or ECDEC7B_RS19525 or ECDEC7B_RS04205) or (ECDEC7B_RS19520 or ECDEC7B_RS18930 or ECDEC7B_RS04200) | -
phosphotransacetylase | Acetyl-CoA + phosphate ⇌ Acetyl phosphate + CoA | cytosol | 2.3.1.8 | ECDEC7B_RS12135 or WP_000086722.1 | -
acetate kinase | Acetate + ATP ⇌ Acetyl phosphate + ADP | cytosol | 2.7.2.1 | (ECDEC7B_RS12140 or ECDEC7B_RS08365 or WP_000095707.1) or (WP_001295545.1 or ECDEC7B_RS08365) | -
acylphosphatase (2) | Acetyl phosphate + H2O → Acetate + H+ + phosphate | cytosol | 3.6.1.7 | ECDEC7B_RS18535 | -
Pyrophosphate:acetate phosphotransferase | Acetate + Diphosphate → Acetyl phosphate + phosphate | cytosol | - | WP_000661619.1 or WP_000855384.1 or ECDEC7B_RS20885 or ECDEC7B_RS21805 | -
Formate-hydrogen lyase | Formate + H+ → CO2 + Hydrogen | cytosol | 1.2.1.2, 1.12.1.2 | - | -
pyruvate oxidase | H2O + Pyruvate + Ubiquinone-8 → Acetate + CO2 + Ubiquinol-8 | cytosol | 1.2.2.2 | ECDEC7B_RS19080 | -
pyruvate oxidase | H+ + O2 + phosphate + Pyruvate → Acetyl phosphate + CO2 + Hydrogen peroxide | cytosol | 1.2.3.3 | WP_000815362.1 | -
L-Lactate dehydrogenase, irreversible | 2 Ferricytochrome c + L-lactate → 2 Ferrocytochrome C + 2 H+ + Pyruvate | cytosol | - | ECDEC7B_RS05935 | -
L-Lactate dehydrogenase (ubiquinone) | L-lactate + Ubiquinone-8 → Pyruvate + Ubiquinol-8 | cytosol | 1.1.2.3 | ECDEC7B_RS05935 | -
L-Lactate dehydrogenase (menaquinone) | L-lactate + Menaquinone 8 → Menaquinol 8 + Pyruvate | cytosol | 1.1.2.3 | ECDEC7B_RS05935 | -
Malic Enzyme (NADP) | L-malate + NADP+ → CO2 + NADPH + Pyruvate | cytosol | 1.1.1.40 | WP_000342644.1 or ECDEC7B_RS11440 | -
Dihydroxyacetone phosphotransferase | glycerone + Phosphoenolpyruvate → Dihydroxyacetone phosphate + Pyruvate | cytosol | 2.7.1.121 | ECDEC7B_RS17585 or ECDEC7B_RS17585 or ECDEC7B_RS17585 or ECDEC7B_RS17580 or ECDEC7B_RS17585 or ECDEC7B_RS17575 | -
Methylglyoxal Synthase | Dihydroxyacetone phosphate → methylglyoxal + phosphate | cytosol | 4.2.3.3 | WP_000424181.1 or ECDEC7B_RS18565 | -
Lactoylglutathione Lyase | Reduced glutathione + methylglyoxal → (R)-S-lactoylglutathionate(1-) | cytosol | 4.4.1.5 | WP_001237796.1 or ECDEC7B_RS15445 | -
Hydroxyacylglutathione Hydrolase | H2O + (R)-S-lactoylglutathionate(1-) → Reduced glutathione + H+ + D-lactate | cytosol | 3.1.2.6 | WP_001052715.1 or ECDEC7B_RS22595 | -
D-Lactate dehydrogenase irreversible | 2 Ferricytochrome c + D-lactate → 2 Ferrocytochrome C + 2 H+ + Pyruvate | cytosol | 1.1.2.4, 1.1.2.5 | ECDEC7B_RS12925 or ECDEC7B_RS16825 or WP_000097369.1 | -
D-lactate dehydrogenase | D-lactate + Ubiquinone-8 → Pyruvate + Ubiquinol-8 | cytosol | 1.1.2.4 | ECDEC7B_RS16825 or ECDEC7B_RS12925 or WP_000097369.1 | -
phosphoenolpyruvate carboxylase | CO2 + H2O + Phosphoenolpyruvate → H+ + Oxaloacetate + phosphate | cytosol | 4.1.1.31 | WP_001005586.1 or ECDEC7B_RS04180 | -
Pyrophosphate:oxaloacetate carboxy-lyase (transphosphorylating) | Oxaloacetate + Diphosphate → CO2 + Phosphoenolpyruvate + phosphate | cytosol | - | WP_000122080.1 or ECDEC7B_RS09355 | -

Genes: ECDEC7B_RS05525, WP_001075720.1, WP_000183980.1, WP_001065572.1, WP_000044303.1, ECDEC7B_RS17370, ECDEC7B_RS11480, ECDEC7B_RS12040, ECDEC7B_RS22740, WP_032177258.1, ECDEC7B_RS12140, ECDEC7B_RS08365, WP_000095707.1, WP_001295545.1, ECDEC7B_RS00470, WP_001062776.1, ECDEC7B_RS07020, ECDEC7B_RS13725, WP_000816280.1, ECDEC7B_RS18535, ECDEC7B_RS20030, ECDEC7B_RS20025, WP_000741518.1, WP_001058802.1, ECDEC7B_RS06015, ECDEC7B_RS21795, ECDEC7B_RS16380, ECDEC7B_RS02600, ECDEC7B_RS17585, ECDEC7B_RS17580, ECDEC7B_RS17575, ECDEC7B_RS12925, ECDEC7B_RS16825, WP_000097369.1, WP_001052715.1, ECDEC7B_RS22595, ECDEC7B_RS21675, WP_001013499.1, ECDEC7B_RS02110, ECDEC7B_RS06020, ECDEC7B_RS16685, WP_001237796.1, ECDEC7B_RS15445, ECDEC7B_RS05935, WP_000342644.1, ECDEC7B_RS11440, WP_000424181.1, ECDEC7B_RS18565, ECDEC7B_RS08370, ECDEC7B_RS19525, ECDEC7B_RS04205, ECDEC7B_RS19520, ECDEC7B_RS18930, ECDEC7B_RS04200, ECDEC7B_RS16840, ECDEC7B_RS19080, WP_001005586.1, ECDEC7B_RS04180, WP_000661619.1, WP_000855384.1, ECDEC7B_RS20885, ECDEC7B_RS21805, WP_000122080.1, ECDEC7B_RS09355, ECDEC7B_RS12135, WP_000086722.1, WP_000815362.1

Subsystem: Pyruvate metabolism